Oscillatoria-nigro-viridis (paromita98/RECONSTRUCTION-OF-GENOME-SCALE-METABOLIC-MODEL): anthranilate degradation II (aerobic)
Organism: an organism or community that the file does not name
4 reactions.

- ATP + CoA + Anthranilate -> PPi + AMP + Anthranilyl-CoA in the cytosol. Anthranilate:CoA ligase (AMP-forming) (EC 6.2.1.32), no gene assigned.
- 2 H+ + O2 + 2 NADH + Anthranilyl-CoA -> H2O + 2 NAD + 2-Amino-5-oxo-cyclohex-1-enecarboxy-CoA in the cytosol. anthranilyl-CoA,NADH:oxygen oxidoreductase (de-aromatizing) (EC 1.14.13.40), no gene assigned.
- 2 H+ + O2 + 2 NADPH + Anthranilyl-CoA -> H2O + 2 NADP + 2-Amino-5-oxo-cyclohex-1-enecarboxy-CoA in the cytosol. anthranilyl-CoA,NADH:oxygen oxidoreductase (de-aromatizing) (EC 1.14.13.40), no gene assigned.
- ATP + CoA + N-Methylanthranilate -> PPi + AMP + N-Methylanthraniloyl-CoA in the cytosol. N-Methylanthranilate:CoA ligase (AMP-forming) (EC 6.2.1.32), no gene assigned.